Organism: Bos taurus
Category: Metabolic
Propagated by homology from PW043797

Summary
A triglyceride (TG, triacylglycerol, TAG, or triacylglyceride) is an ester derived from glycerol and three fatty acids. Triglycerides are the main constituents of body fat in humans and other animals, as well as vegetable fat. They are also present in the blood to enable the bidirectional transference of adipose fat and blood glucose from the liver, and are a major component of human skin oils. (Wikipedia) De novo biosynthesis of triglycerides is also known as the phosphatidic acid pathway, and it is mainly associated with the liver and adipose tissue. All membrane-localized enzymes are coloured dark green in the image. First, dihydroxyacetone phosphate (or glycerone phosphate) from glycolysis is used by the cytosolic enzyme glycerol-3-phosphate dehydrogenase [NAD(+)] to synthesize sn-glycerol 3-phosphate. Second, the mitochondrial outer membrane enzyme glycerol-3-phosphate acyltransferase esterifies an acyl-group to the sn-1 position of sn-glycerol 3-phosphate to form 1-acyl-sn-glycerol 3-phosphate (lysophosphatidic acid or LPA). The next three steps are localized to the endoplasmic reticulum membrane. The enzyme 1-acyl-sn-glycerol-3-phosphate acyltransferase converts LPA into phosphatidic acid (1,2-diacyl-sn-glycerol 3-phosphate) by esterifying an acyl-group to the sn-2 position of the glycerol backbone. Next, magnesium-dependent phosphatidate phosphatase catalyzes the conversion of phosphatidic acid into diacylglycerol. Last, the enzyme diacylglycerol O-acyltransferase synthesizes triacylglycerol from diacylglycerol and a fatty acyl-CoA.

Proteins
Glycerol-3-phosphate dehydrogenase [NAD(+)], cytoplasmic (GPD1, Q5EA88)

Metabolites
Anteisoheptadecanoyl-CoA; Coenzyme A; DG(i-24:0/a-17:0/0:0); Dihydroxyacetone phosphate; Glycerol 3-phosphate; Hydrogen Ion; Isotetracosanoyl-CoA; LysoPA(i-24:0/0:0); NAD; NADH; Nonadecanoyl-CoA; PA(i-24:0/a-17:0); Phosphate; TG(i-24:0/a-17:0/19:0); Water

Reactions among these elements
1. Dihydroxyacetone phosphate + NADH => Glycerol 3-phosphate + NAD; catalyst: Glycerol-3-phosphate dehydrogenase [NAD(+)], cytoplasmic (GPD1)
2. Isotetracosanoyl-CoA + Glycerol 3-phosphate => Coenzyme A + LysoPA(i-24:0/0:0); catalyst: Glycerol-3-phosphate acyltransferase (GNPAT)
3. LysoPA(i-24:0/0:0) + Anteisoheptadecanoyl-CoA => Coenzyme A + PA(i-24:0/a-17:0); catalyst: 1-Acyl-sn-glycerol-3-phosphate acyltransferase (AGPAT1)
4. PA(i-24:0/a-17:0) + Water => DG(i-24:0/a-17:0/0:0) + Phosphate; catalyst: Phosphatidate phosphatase
5. DG(i-24:0/a-17:0/0:0) + Nonadecanoyl-CoA => TG(i-24:0/a-17:0/19:0) + Coenzyme A; catalyst: Diacylglycerol O-acyltransferase

Pathway: De Novo Triacylglycerol Biosynthesis TG(i-24:0/a-17:0/19:0) (PW167715)